SRR9220429.asm1 (Gibbons-Lab/2021_microbiome_course_data): Oxidoreduction of electron transfer metabolites
Organism: an organism or community that the file does not name
3 reactions and 5 genes.
The model file names no subsystems; reactions are grouped by the subsystem or pathway that their identifiers have in BiGG, VMH, KEGG or MetaCyc, so a group may be only a fragment of its pathway.

reaction | equation | compartment | EC | gene rule | PMID
FDH6r: FORMATE-DEHYDROGENASE-NADP+-RXN | Formate + NADP+ -> CO2 + NADPH | cytosol | - | k141_1840_128 or k141_97_17 | -
NADH6: NADH dehydrogenase (ubiquinone-8 & 3.5 protons) | 4.5 H+ [cytosol] + NADH [cytosol] + Ubiquinone-8 [cytosol] -> 3.5 H+ [extracellular space] + NAD+ [cytosol] + Ubiquinol-8 [cytosol] | several | 1.6.5.3 | k141_2007_7 | -
SSCOARy: Succinyl-coA reductase (NADPH) | H+ + NADPH + Succinyl-CoA <-> CoA + NADP+ + Succinic semialdehyde | cytosol | 1.2.1.76 | k141_2005_36 or k141_2569_8 | -